Citrate cycle (TCA cycle) in Campylobacter jejuni subsp. doylei
Subsystem of 32021.6 (emmamglass/PATHGENN), a genome-scale metabolic model of Campylobacter jejuni subsp. doylei. It holds 10 reactions and 22 genes.
The model file names no subsystems; reactions are grouped by the subsystem or pathway that their identifiers have in BiGG, VMH, KEGG or MetaCyc, so a group may be only a fragment of its pathway.
Identifiers like cjj:CJJ81176_0463 are KEGG genes, often of other species, which seem to stand in for this genome's matching genes.

reaction | equation | compartment | EC | gene rule | PMID
rxn30643_c: Complex_II | Succinate + Q <-> QH2 + Fumarate | cytosol | 1.3.5.1 | cjj:CJJ81176_0463 or cjd:JJD26997_1548 or cje:Cj0410 or cln:UPTC3659_0419 or cju:C8J_0414 or cje:Cj0438 or cjj:CJJ81176_0464 or cjl:PJ17_02155 or cjd:JJD26997_1549 or cjr:CJE0488 or cje:Cj0439 | -
rxn33856_c: Fumarate Hydratase | L-Malate <-> H2O + Fumarate | cytosol | 4.2.1.2 | cjd:JJD26997_0285 or ccv:CCV52592_0433 | -
rxn28991_c: Succinate Thiokinase | ATP + CoA + Succinate <-> ADP + Phosphate + Succinyl-CoA | cytosol | 6.2.1.5 | cjd:JJD26997_1397 or cjd:JJD26997_1396 | -
rxn28116_c: Pyruvic Carboxylase | ATP + Pyruvate + H2CO3 -> ADP + Phosphate + Oxaloacetate + H+ | cytosol | 6.4.1.1 | cjd:JJD26997_0881 or cjd:JJD26997_0745 | -
rxn34204_c: Citrate Synthase | H2O + Acetyl-CoA + Oxaloacetate -> Citrate + CoA + H+ | cytosol | 2.3.3.1, 2.3.3.16, 2.3.3.3 | sat:SYN_02536 or cjd:JJD26997_2055 | -
rxn33231_c: Aconitate Hydratase | Citrate <-> H2O + cis-Aconitate | cytosol | 4.2.1.3, 4.2.1.4 | cjd:JJD26997_0985 | -
rxn34304_c: Aconitate Hydratase, Cytoplasmic, Putative / Citrate Hydro-Lyase/Aconitase, Putative | cis-Aconitate + H2O <-> Isocitrate | cytosol | 4.2.1.3 | cjd:JJD26997_0985 | -
rxn32171_c: Isocitrate:Nadp+ Oxidoreductase | Isocitrate + NADP <-> NADPH + H+ + Oxalosuccinate | cytosol | 1.1.1.42 | cjd:JJD26997_1399 | -
rxn25051_c: IDH (ambiguous) | Oxalosuccinate + H+ -> CO2 + 2-Oxoglutarate | cytosol | 1.1.1.42, 4.1.1.- | cjd:JJD26997_1399 | -
rxn34245_c: Malate Dehydrogenase (Nad) | NAD + L-Malate <-> NADH + Oxaloacetate + H+ | cytosol | 1.1.1.299, 1.1.1.37 | cjd:JJD26997_1398 | -